O-glycan degradation in Clostridioides difficile CIP 107932
Subsystem of AGORA2 Clostridioides difficile CIP 107932, a genome-scale metabolic model of Clostridioides difficile CIP 107932, version 2.01. It holds 5 reactions and 6 genes.

1. GD1b synthase (GD1BS)
   CMP-N-acetyl-beta-neuraminate(2-) + ganglioside GM1 <-> CMP + GD1b + H+  (cytosol)
   Genes: EAA_RS0205710

2. GD2 synthase (GD2S)
   N-Acetyl-D-galactosaminyl-1,4-beta-N-acetylneuraminyl-2,3-alpha-D- galactosyl-1,4-beta-D-glucosylceramide + CMP-N-acetyl-beta-neuraminate(2-) <-> CMP + GD2 + H+  (cytosol)
   Genes: EAA_RS0205710

3. GQ1 synthase (GQ1S)
   CMP-N-acetyl-beta-neuraminate(2-) + GT1a <-> CMP + GQ1 + H+  (cytosol)
   Genes: EAA_RS0205710

4. GT1b synthase (GT1BS)
   CMP-N-acetyl-beta-neuraminate(2-) + N-acetylneuraminosyl-D-galactosyl-N-acetyl-D-galactosaminyl-(N-acetylneuraminosyl)-D-galactosyl-D-glucosylceramide dianion <-> CMP + GT1b + H+  (cytosol)
   Genes: EAA_RS0205710

5. Sialidase, Cytosol (Neu2) (NEU23)
   GT1b + H2O -> N-acetylneuraminate + GD1b  (cytosol)
   Genes: WP_009887803.1 or EAA_RS0215510 or EAA_RS0204185 or EAA_RS0215310 or EAA_RS0202085